Glyoxylate and dicarboxylate metabolism in Providencia rettgeri 2 (metagenomic species pangenome msp_0082c)
Subsystem of Gut microbiome atlas model msp_0082c, a genome-scale metabolic model of Providencia rettgeri 2 (metagenomic species pangenome msp_0082c). It holds 10 reactions.
The model file names no subsystems; reactions are grouped by the subsystem or pathway that their identifiers have in BiGG, VMH, KEGG or MetaCyc, so a group may be only a fragment of its pathway.

1. (R,R)-Tartrate hydro-lyase (rxn00245), EC 4.2.1.32, 4.2.1.81
   Tartrate -> H2O + Oxaloacetate  (cytosol)

2. 4-Hydroxy-2-oxoglutarate glyoxylate-lyase (rxn00328), EC 4.1.3.16, 4.1.1.3, 4.1.2.14
   4-Hydroxy-2-oxoglutarate -> Pyruvate + Glyoxalate  (cytosol)

3. Glycolate:NAD+ oxidoreductase (rxn00512), EC 1.1.1.26, 1.1.1.29
   NADH + Glyoxalate + H+ -> NAD + Glycolate  (cytosol)

4. (S)-2-Hydroxy-acid:oxygen 2-oxidoreductase (rxn00333), EC 1.1.3.15
   O2 + Glycolate -> H2O2 + Glyoxalate  (cytosol)

5. Formate:NAD+ oxidoreductase (rxn00371), EC 1.2.1.2
   NAD + Formate -> NADH + CO2  (cytosol)

6. glycine synthase (rxn00908), EC 2.1.2.10
   NAD + Glycine + Tetrahydrofolate <-> NADH + CO2 + NH3 + 5-10-Methylenetetrahydrofolate  (cytosol)

7. glycolaldehyde:NAD+ oxidoreductase (rxn00979), EC 1.2.1.21
   H2O + NAD + Glycolaldehyde -> NADH + 2 H+ + Glycolate  (cytosol)

8. 2-Phosphoglycolate phosphohydrolase (rxn00980), EC 3.1.3.18
   H2O + 2-Phosphoglycolate -> Phosphate + H+ + Glycolate  (cytosol)

9. (R)-3-Hydroxybutanoyl-CoA:NADP+ oxidoreductase (rxn01453), EC 1.1.1.36
   NADPH + H+ + Acetoacetyl-CoA -> NADP + (R)-3-Hydroxybutanoyl-CoA  (cytosol)

10. L-Glutamate:ferredoxin oxidoreductase (transaminating) (rxn12822), EC 1.4.7.1
   2-Oxoglutarate + L-Glutamine + 2 H+ + 2 Reducedferredoxin -> 2 L-Glutamate + 2 Oxidizedferredoxin  (cytosol)